Path2Models BMID000000142619: Starch and sucrose metabolism
Organism: Mycobacterium smegmatis JS623
24 reactions and 26 genes.
The model assigns no subsystems; reactions are grouped by the KEGG pathway of their KEGG reaction, so a group may be only a fragment of its pathway. Arrows are two-way because the pipeline did not curate directions.

1. alpha-D-Glucose 6-phosphate ketol-isomerase (MNXR35757_i), EC 5.3.1.9
   beta-D-fructofuranose 6-phosphate(2-) <=> alpha-D-glucose 6-phosphate(2-)  (intracellular)
   Genes: Mycsm_05296

2. alpha-D-Glucose 1-phosphate 1,6-phosphomutase (MNXR34277_i), EC 5.4.2.10, 5.4.2.2, 5.4.2.5, 5.4.2.6, 5.4.2.8
   alpha-D-glucose 6-phosphate(2-) <=> alpha-D-glucose 1-phosphate(2-)  (intracellular)
   Genes: Mycsm_01732

3. UTP:alpha-D-glucose-1-phosphate uridylyltransferase (MNXR37123_i), EC 2.7.7.9
   H(+) + diphosphate(3-) + UDP-D-glucose(2-) <=> H(+) + UTP (3-) + alpha-D-glucose 1-phosphate(2-)  (intracellular)
   Genes: Mycsm_05251

4. ATP:alpha-D-glucose-1-phosphate adenylyltransferase (MNXR33815_i), EC 2.7.7.27
   H(+) + ATP + alpha-D-glucose 1-phosphate(2-) <=> diphosphate(3-) + ADP-D-glucose  (intracellular)
   Genes: Mycsm_04875

5. ADP-glucose:1,4-alpha-D-glucan 4-alpha-D-glucosyltransferase (MNXR59368_i), EC 2.4.1.21
   linear maltodextrin + ADP <=> ADP-D-glucose + linear maltodextrin  (intracellular)
   Genes: Mycsm_04876

6. UDP-glucose:glycogen 4-alpha-D-glucosyltransferase (MNXR59130_i), EC 2.4.1.11
   UDP + linear maltodextrin <=> UDP-D-glucose(2-) + linear maltodextrin  (intracellular)
   Genes: Mycsm_02204

7. 1,4-alpha-D-Glucan:1,4-alpha-D-glucan 6-alpha-D-(1,4-alpha-D-glucano)-transferase (MNXR59322_i), EC 2.4.1.18
   linear maltodextrin <=> starch  (intracellular)
   Genes: Mycsm_02205 or Mycsm_04629

8. 1,4-alpha-D-Glucan glucanohydrolase (MNXR14946_i), EC 3.2.1.1
   starch <=> starch + H2O  (intracellular)
   Genes: Mycsm_06310

9. 1,4-alpha-D-Glucan:orthophosphate alpha-D-glucosyltransferase (MNXR59323_i), EC 2.4.1.1
   linear maltodextrin + alpha-D-glucose 1-phosphate(2-) <=> starch + phosphate  (intracellular)
   Genes: Mycsm_04627

10. R09995 (MNXR61295_i)
   alpha,alpha-trehalose <=> starch  (intracellular)
   Genes: Mycsm_02944 or Mycsm_02945 or Mycsm_02946 or Mycsm_06296

11. 1,4-alpha-D-Glucan:1,4-alpha-D-glucan 4-alpha-D-glycosyltransferase (MNXR59801_i), EC 2.4.1.25
   maltose <=> D-glucopyranose + linear maltodextrin  (intracellular)
   Genes: Mycsm_03231 or Mycsm_04286

12. alpha-maltose 1-phosphate:(1->4)-alpha-D-glucan 4-alpha-D-maltosyltransferase (MNXR61294_i), EC 2.4.99.16
   linear maltodextrin + phosphate <=> alpha-maltose 1-phosphate + linear maltodextrin  (intracellular)
   Genes: Mycsm_04628

13. ATP:alpha-maltose 1-phosphotransferase (MNXR19128_i), EC 2.7.1.175
   H(+) + alpha-maltose 1-phosphate + ADP <=> maltose + ATP  (intracellular)
   Genes: Mycsm_06309

14. maltose glucohydrolase (MNXR14508_i), EC 3.2.1.20
   maltose + H2O <=> 2 alpha-D-glucose  (intracellular)
   Genes: Mycsm_04286 or Mycsm_03231

15. ATP:alpha-D-glucose 6-phosphotransferase (MNXR14890_i), EC 2.7.1.1, 2.7.1.2
   H(+) + alpha-D-glucose 6-phosphate(2-) + ADP <=> ATP + alpha-D-glucose  (intracellular)
   Genes: Mycsm_00952 or Mycsm_02599

16. sucrose alpha-glucohydrolase (MNXR11052_i), EC 3.2.1.20, 3.2.1.21, 3.2.1.22, 3.2.1.26, 3.2.1.48
   sucrose + H2O <=> beta-D-fructofuranose + alpha-D-glucose  (intracellular)
   Genes: Mycsm_04286

17. alpha-D-Glucose 6-phosphate phosphohydrolase (MNXR14892_i), EC 3.1.3.9
   H2O + alpha-D-glucose 6-phosphate(2-) <=> phosphate + alpha-D-glucose  (intracellular)
   Genes: Mycsm_00952 or Mycsm_02599

18. ATP:D-fructose 6-phosphotransferase (MNXR35952_i), EC 2.7.1.1, 2.7.1.4
   H(+) + ADP + beta-D-fructofuranose 6-phosphate(2-) <=> beta-D-fructofuranose + ATP  (intracellular)
   Genes: Mycsm_05327

19. Protein-N(pai)-phosphohistidine:sugar N(pai)-phosphotransferase (MNXR15560_i), EC 2.7.1.69
   2 H(+) + maltose 6'-phosphate(2-) + Protein histidine <=> maltose + Protein N(pi)-phospho-L-histidine  (intracellular)
   Genes: Mycsm_01696

20. R02780 (MNXR15148_i), EC 2.7.1.69
   2 H(+) + alpha,alpha-trehalose 6-phosphate(2-) + Protein histidine <=> alpha,alpha-trehalose + Protein N(pi)-phospho-L-histidine  (intracellular)
   Genes: Mycsm_01696

21. Maltose alpha-D-glucosylmutase (MNXR3648_i), EC 5.4.99.16, 5.4.99.6
   alpha,alpha-trehalose <=> maltose  (intracellular)
   Genes: Mycsm_06310

22. UDP-glucose:NAD+ 6-oxidoreductase (MNXR24865_i), EC 1.1.1.22
   H2O + UDP-D-glucose(2-) + 2 NAD(+) <=> 3 H(+) + 2 NADH(2-) + UDP-alpha-D-glucuronate(3-)  (intracellular)
   Genes: Mycsm_00325

23. UDPglucose:D-glucose-6-phosphate 1-alpha-D-glucosyltransferase (MNXR59394_i), EC 2.4.1.15
   H(+) + UDP + alpha,alpha-trehalose 6-phosphate(2-) <=> alpha-D-glucose 6-phosphate(2-) + UDP-D-glucose(2-)  (intracellular)
   Genes: Mycsm_05728

24. 1,4-(1,3;1,4)-beta-D-Glucan 4-glucanohydrolase (MNXR35779_i), EC 3.2.1.4, 3.2.1.91
   H2O + Cellulose <=> cellobiose + Cellulose  (intracellular)
   Genes: Mycsm_00831 or Mycsm_06408